Pantothenate and CoA biosynthesis - Rickettsia prowazekii Chernikova
KEGG pathway rpw00770
Organism: Rickettsia prowazekii Chernikova (Prokaryotes > Bacteria > Alphaproteobacteria > Rickettsia)
The steps and any description are KEGG's general ones. This genome's genes are matched to them by orthology.
Class: Metabolism > Metabolism of cofactors and vitamins

[Reactions]
- L-Valine <=> 3-Methyl-2-oxobutanoic acid. L-Valine + 2-Oxoglutarate <=> 3-Methyl-2-oxobutanoic acid + L-Glutamate (R01214, EC 2.6.1.42). Catalysed by branched-chain amino acid aminotransferase: M9W_02080.
- Dephospho-CoA => CoA. ATP + Dephospho-CoA <=> ADP + CoA (R00130, EC 2.7.1.24). Catalysed by dephospho-CoA kinase: coaE (M9W_03540).
- CoA + Apo-[acyl-carrier protein] => Acyl-carrier protein + Adenosine 3',5'-bisphosphate. CoA + Apo-[acyl-carrier protein] <=> Adenosine 3',5'-bisphosphate + Acyl-carrier protein (R01625, EC 2.7.8.7). Catalysed by holo-[acyl-carrier protein] synthase: acpS (M9W_02770).
